One subsystem of akk_GCF_018847135.1 (Zhangjyfree/fast-mic-manuscript), a genome-scale metabolic model of an organism or community that the file does not name: 12 reactions and 3 genes.

1. methionine aminotransferase, EC 2.6.1.1, 2.6.1.57, 2.6.1.5, 2.6.1.27
   L-Tyrosine + 4-methylthio 2-oxobutyrate ⇌ L-Methionine + p-hydroxyphenylpyruvate  (cytosol)
   Genes: NZ_CP072025_1_1762 or NZ_CP072025_1_2032 or NZ_CP072025_1_2533

2. 2-keto-4-methylthiobutyrate transamination, EC 2.6.1.1, 2.6.1.57, 2.6.1.27
   L-Glutamate + 4-methylthio 2-oxobutyrate ⇌ L-Methionine + 2-Oxoglutarate  (cytosol)
   Genes: NZ_CP072025_1_1762 or NZ_CP072025_1_2032 or NZ_CP072025_1_2533

3. L-Aspartate:2-oxoglutarate aminotransferase, EC 2.6.1.1, 2.6.1.57, 2.6.1.27
   2-Oxoglutarate + L-Aspartate ⇌ Oxaloacetate + L-Glutamate  (cytosol)
   Genes: NZ_CP072025_1_1762 or NZ_CP072025_1_2032 or NZ_CP072025_1_2533

4. L-Tryptophan:2-oxoglutarate aminotransferase, EC 2.6.1.1, 2.6.1.57, 2.6.1.27
   2-Oxoglutarate + L-Tryptophan ⇌ L-Glutamate + Indolepyruvate  (cytosol)
   Genes: NZ_CP072025_1_1762 or NZ_CP072025_1_2032 or NZ_CP072025_1_2533

5. L-Phenylalanine:2-oxoglutarate aminotransferase, EC 2.6.1.1, 2.6.1.57, 2.6.1.27
   2-Oxoglutarate + L-Phenylalanine ⇌ L-Glutamate + Phenylpyruvate  (cytosol)
   Genes: NZ_CP072025_1_1762 or NZ_CP072025_1_2032 or NZ_CP072025_1_2533

6. L-Tyrosine:2-oxoglutarate aminotransferase, EC 2.6.1.1, 2.6.1.57, 2.6.1.27
   2-Oxoglutarate + L-Tyrosine ⇌ L-Glutamate + p-hydroxyphenylpyruvate  (cytosol)
   Genes: NZ_CP072025_1_1762 or NZ_CP072025_1_2032 or NZ_CP072025_1_2533

7. L-Cysteine:2-oxoglutarate aminotransferase, EC 2.6.1.1, 2.6.1.57, 2.6.1.27
   2-Oxoglutarate + L-Cysteine ⇌ L-Glutamate + Mercaptopyruvate  (cytosol)
   Genes: NZ_CP072025_1_1762 or NZ_CP072025_1_2032 or NZ_CP072025_1_2533

8. L-Cysteate:2-oxoglutarate aminotransferase, EC 2.6.1.1, 2.6.1.57, 2.6.1.27
   2-Oxoglutarate + L-Cysteate ⇌ L-Glutamate + 3-Sulfopyruvate  (cytosol)
   Genes: NZ_CP072025_1_1762 or NZ_CP072025_1_2032 or NZ_CP072025_1_2533

9. 3-Sulfino-L-alanine:2-oxoglutarate aminotransferase, EC 2.6.1.1, 2.6.1.57, 2.6.1.27
   2-Oxoglutarate + 3-Sulfinoalanine ⇌ L-Glutamate + 3-Sulfinopyruvate  (cytosol)
   Genes: NZ_CP072025_1_1762 or NZ_CP072025_1_2032 or NZ_CP072025_1_2533

10. 5-Hydroxy-L-tryptophan:2-oxoglutarate aminotransferase, EC 2.6.1.1, 2.6.1.57, 2.6.1.27
   2-Oxoglutarate + 5-Hydroxy-L-tryptophan ⇌ L-Glutamate + 5-Hydroxyindolepyruvate  (cytosol)
   Genes: NZ_CP072025_1_1762 or NZ_CP072025_1_2032 or NZ_CP072025_1_2533

11. L-erythro-4-Hydroxyglutamate:2-oxoglutarate aminotransferase, EC 2.6.1.1, 2.6.1.57, 2.6.1.27
   2-Oxoglutarate + (2S,4R)-2-amino-4-hydroxypentanedioate ⇌ L-Glutamate + (2R)-2-hydroxy-4-oxopentanedioate  (cytosol)
   Genes: NZ_CP072025_1_1762 or NZ_CP072025_1_2032 or NZ_CP072025_1_2533

12. L-arogenate:2-oxoglutarate aminotransferase, EC 2.6.1.1, 2.6.1.57, 2.6.1.27
   Oxaloacetate + Pretyrosine ⇌ L-Aspartate + Prephenate  (cytosol)
   Genes: NZ_CP072025_1_1762 or NZ_CP072025_1_2032 or NZ_CP072025_1_2533

Subsystem: L-tyrosine degradation II